Purine metabolism (De novo) in an organism or community that the file does not name
Subsystem of SRR9222046.asm1 (Gibbons-Lab/2021_microbiome_course_data), a genome-scale metabolic model of an organism or community that the file does not name. It holds 3 reactions and 4 genes.
The model file names no subsystems; reactions are grouped by the subsystem or pathway that their identifiers have in BiGG, VMH, KEGG or MetaCyc, so a group may be only a fragment of its pathway.

reaction | equation | compartment | EC | gene rule | PMID
Phosphoribosylamine---glycine ligase | ATP + Glycine + 5-Phospho-beta-D-ribosylamine <-> ADP + N1-(5-Phospho-D-ribosyl)glycinamide + H+ + Phosphate | cytosol | 6.3.4.13 | k141_41_17 | -
Phosphoribosylformylglycinamidine cyclo-ligase | ATP + 2-(Formamido)-N1-(5-phospho-D-ribosyl)acetamidine -> ADP + 5-amino-1-(5-phospho-D-ribosyl)imidazole + Phosphate + H+ | cytosol | 6.3.3.1 | k141_41_12 | -
Phosphoribosylaminoimidazole carboxylase  ATP dependent | 5-amino-1-(5-phospho-D-ribosyl)imidazole + ATP + CO2 + H2O -> 5-amino-1-(5-phospho-D-ribosyl)imidazole-4-carboxylate + ADP + 2 H+ + Phosphate | cytosol | - | k141_41_18 and k141_41_19 | -

Genes: k141_41_18, k141_41_19, k141_41_17, k141_41_12